Citric Acid Cycle in an organism or community that the file does not name
Subsystem of SRR9274617.asm1 (Gibbons-Lab/2021_microbiome_course_data), a genome-scale metabolic model of an organism or community that the file does not name. It holds 12 reactions and 13 genes.
The model file names no subsystems; reactions are grouped by the subsystem or pathway that their identifiers have in BiGG, VMH, KEGG or MetaCyc, so a group may be only a fragment of its pathway.

1. FRD, EC 1.3.5.1
   FADH2 + Fumarate → FAD + Succinate  (cytosol)
   Genes: k141_26_76 or (k141_26_76 and k141_26_77)

2. Succinyl-CoA synthetase (ADP-forming), EC 6.2.1.5
   ATP + CoA + Succinate ⇌ ADP + Phosphate + Succinyl-CoA  (cytosol)
   Genes: k141_37_213 and k141_37_214

3. Fumarate reductase
   Fumarate + Menaquinol 8 → Menaquinone 8 + Succinate  (cytosol)
   Genes: k141_26_76 or (k141_26_76 and k141_26_77)

4. Fumarate reductase, EC 1.3.99.1
   2-Demethylmenaquinol 8 + Fumarate → 2-Demethylmenaquinone 8 + Succinate  (cytosol)
   Genes: k141_26_76 or (k141_26_76 and k141_26_77)

5. Malate dehydrogenase, EC 1.1.1.299, 1.1.1.37
   L-Malate + NAD+ ⇌ H+ + NADH + Oxaloacetate  (cytosol)
   Genes: k141_43_154

6. Citrate synthase, EC 2.3.3.1, 2.3.3.16, 2.3.3.3
   Acetyl-CoA + H2O + Oxaloacetate → Citrate + CoA + H+  (cytosol)
   Genes: k141_26_215

7. Aconitate hydratase, EC 4.2.1.3
   Citrate ⇌ Isocitrate  (cytosol)
   Genes: k141_41_9 or k141_43_89 or (k141_41_8 and k141_41_9)

8. Aconitase (half-reaction B, Isocitrate hydro-lyase), EC 4.2.1.3
   Cis-Aconitate + H2O ⇌ Isocitrate  (cytosol)
   Genes: k141_41_9 or k141_43_89

9. Isocitrate dehydrogenase (NADP), EC 1.1.1.42
   Isocitrate + NADP+ ⇌ 2-Oxoglutarate + CO2 + NADPH  (cytosol)
   Genes: k141_21_34 or k141_37_181

10. 2-Oxogluterate dehydrogenase, EC 1.2.1.52, 1.2.4.2, 1.8.1.4, 2.3.1.61
   2-Oxoglutarate + CoA + NAD+ → CO2 + NADH + Succinyl-CoA  (cytosol)
   Genes: k141_28_68

11. Aconitase (half-reaction A, Citrate hydro-lyase), EC 4.2.1.3
   Citrate ⇌ Cis-Aconitate + H2O  (cytosol)
   Genes: k141_41_9 or k141_43_89

12. Succinate dehydrogenase, EC 1.3.5.1
   FADH2 + Fumarate → FAD + Succinate  (cytosol)
   Genes: k141_21_39 or k141_26_76 or (k141_26_76 and k141_26_77)